One subsystem of Longilinea_sp (FreilichLab/Supplementary_methanogenesis), a genome-scale metabolic model of an organism or community that the file does not name: 5 reactions and 2 genes.
The model file names no subsystems; reactions are grouped by the subsystem or pathway that their identifiers have in BiGG, VMH, KEGG or MetaCyc, so a group may be only a fragment of its pathway.

reaction | equation | compartment | EC | gene rule | PMID
3 Oxopropanoate NAD plus oxidoreductase decarboxylating CoA acetylating | Acetyl-CoA + NADH + CO2 → 3-Oxopropanoate + CoA + NAD | cytosol_0 | 1.2.1.18, 1.2.1.27 | - | -
beta alanine 2 oxoglutarate aminotransferase | beta-Alanine + 2-Oxoglutarate ⇌ 3-Oxopropanoate + L-Glutamate | cytosol_0 | 2.6.1.19, 2.6.1.55 | fig_6666666_929602_peg_1707 | -
N-Acetyl-beta-alanine amidohydrolase | N-Acetyl-beta-alanine + H2O ⇌ Acetate + beta-Alanine | cytosol_0 | 3.5.1.21 | fig_6666666_929602_peg_10 | -
Pantoate beta alanine ligase AMP forming | beta-Alanine + ATP + Pantoate → PAN + PPi + AMP | cytosol_0 | 6.3.2.1 | - | -
L-Alanine:3-oxopropanoate aminotransferase | beta-Alanine + Pyruvate → 3-Oxopropanoate + L-Alanine | cytosol_0 | 2.6.1.18 | - | -

Subsystem: beta-Alanine metabolism